Sulfur metabolism in Saccharomyces cerevisiae S288C
Subsystem of Model Exported from COBRA Toolbox (hongzhonglu/yeast_GEM_multi_omics_analysis), a genome-scale metabolic model of Saccharomyces cerevisiae S288C. It holds 11 reactions and 9 genes.

- H2O + NAD + hypotaurine -> H+ + NADH + taurine in the cytoplasm. hypotaurine:NAD+ oxidoreductase, no gene assigned.
- FMNH2 + oxygen + 2-hydroxyethane-1-sulfonate -> FMN + glycolaldehyde + 2 H+ + H2O + sulphite in the cytoplasm. FMNH2-dependent alkanesulfonate monooxygenase, no gene assigned.
- 4 H+ + 3 NADPH + sulphite -> 3 H2O + hydrogen sulfide + 3 NADP(+) in the cytoplasm. sulfite reductase (NADPH2), encoded by MET10 and MET5. model.S(601,786) curated (PR #222)
- hydrogen sulfide + 2 oxygen -> H+ + sulphate in the cytoplasm. Hydrogen sulfide oxidation, no gene assigned. added after the Biolog update (PR #149); general sulfur metabolism_S Source
- ADP + H+ + sulphate -> 5'-adenylyl sulfate + phosphate in the cytoplasm. sulfate adenylyltransferase (ADP), encoded by APA1.
- 5'-adenylyl sulfate + ATP -> 3'-phospho-5'-adenylyl sulfate + ADP + H+ in the cytoplasm. adenylyl-sulfate kinase, encoded by MET14.
- 3'-phospho-5'-adenylyl sulfate + TRX1 -> adenosine 3',5'-bismonophosphate + H+ + sulphite + TRX1 disulphide in the cytoplasm. phosphoadenylyl-sulfate reductase (thioredoxin), encoded by (TRX2 and MET16) or (TRX1 and MET16). model.S(601,680) curated (PR #222)
- adenosine 3',5'-bismonophosphate + H2O -> AMP + phosphate in the cytoplasm. 3',5'-bisphosphate nucleotidase, encoded by MET22.
- TRX1 + 3-mercaptopyruvate <-> hydrogen sulfide + pyruvate + TRX1 disulphide in the cytoplasm. 3-mercaptopyruvate sulfurtransferase, encoded by TUM1. Sulfur volatiles curation (PR #296)
- H2O + trithionate <-> sulphate + thiosulfate in the cytoplasm. trithionate thiosulfohydrolase, no gene assigned. Sulfur volatiles curation (PR #296)
- 2-oxoglutarate + L-cysteine <-> L-glutamate + 3-mercaptopyruvate in the cytoplasm. L-cysteine:2-oxoglutarate aminotransferase, no gene assigned. Sulfur volatiles curation (PR #296)

Genes: MET22, MET14, TRX2, MET16, TRX1, APA1, MET10, MET5, TUM1